One subsystem of Path2Models BMID000000140974, a genome-scale metabolic model of Nitrosomonas eutropha (strain C91): 15 reactions and 20 genes.
The model assigns no subsystems; reactions are grouped by the KEGG pathway of their KEGG reaction, so a group may be only a fragment of its pathway. Arrows are two-way because the pipeline did not curate directions.

1. UDP-N-acetylmuramoyl-L-alanyl-D-glutamyl-meso-2,6-diaminoheptanedioate:D-alanyl-D-alanine ligase(ADP-forming), EC 6.3.2.10, 6.3.2.15
   H(+) + UDP-N-acetylmuramoyl-L-alanyl-D-glutamyl-6-carboxy-L-lysyl-D-alanyl-D-alanine + ADP + phosphate <-> UDP-N-acetylmuramoyl-L-alanyl-D-gamma-glutamyl-meso-2,6-diaminoheptanedioate(4-) + ATP + D-alanyl-D-alanine  (intracellular)
   Genes: Neut_0250 or MetaCyc_GHT6_259_MONOMER

2. D-alanine:D-alanine ligase (ADP-forming), EC 6.3.2.4
   H(+) + D-alanyl-D-alanine + ADP + phosphate <-> 2 D-alanine zwitterion + ATP  (intracellular)
   Genes: Neut_0243 or MetaCyc_GHT6_252_MONOMER

3. UDP-N-acetylmuramoyl-L-alanyl-D-glutamyl-L-lysine:alanyl-D-alanine ligase (ADP-forming), EC 6.3.2.10
   H(+) + ADP + UDP-N-acetyl-alpha-D-muramoyl-L-alanyl-gamma-D-glutamyl-L-lysyl-D-alanyl-D-alanine + phosphate <-> ATP + D-alanyl-D-alanine + UDP-N-acetylmuramoyl-L-alanyl-D-gamma-glutamyl-L-lysine(3-)  (intracellular)
   Genes: Neut_0250

4. UDP-N-acetylmuramoyl-L-alanyl-D-glutamate:(L)-meso-2,6-diaminoheptanedioate gamma-ligase (ADP-forming), EC 6.3.2.13
   H(+) + UDP-N-acetylmuramoyl-L-alanyl-D-gamma-glutamyl-meso-2,6-diaminoheptanedioate(4-) + ADP + phosphate <-> ATP + meso-2,6-diaminopimelic acid dizwitterion + UDP-N-acetylmuramoyl-L-alanyl-D-glutamate(4-)  (intracellular)
   Genes: Neut_0251 or MetaCyc_GHT6_260_MONOMER

5. UDP-N-acetylmuramoyl-L-alanine:D-glutamate ligase(ADP-forming), EC 6.3.2.9
   H(+) + ADP + phosphate + UDP-N-acetylmuramoyl-L-alanyl-D-glutamate(4-) <-> UDP-N-acetylmuramoyl-L-alaninate(3-) + ATP + D-glutamate  (intracellular)
   Genes: Neut_0248 or MetaCyc_GHT6_257_MONOMER

6. UDP-N-acetylmuramate:L-alanine ligase (ADP-forming), EC 6.3.2.8
   H(+) + UDP-N-acetylmuramoyl-L-alaninate(3-) + ADP + phosphate <-> ATP + L-alanine zwitterion + UDP-N-acetyl-alpha-D-muramate  (intracellular)
   Genes: Neut_0245 or MetaCyc_GHT6_254_MONOMER

7. UDP-N-acetylmuramate:NADP+ oxidoreductase, EC 1.1.1.158
   H(+) + NADH(2-) + UDP-N-acetyl-3-O-(1-carboxylatovinyl)-alpha-D-glucosamine <-> UDP-N-acetyl-alpha-D-muramate + NAD(+)  (intracellular)
   Genes: Neut_0244

8. UDP-N-acetylmuramate:NADP+ oxidoreductase, EC 1.1.1.158
   H(+) + UDP-N-acetyl-3-O-(1-carboxylatovinyl)-alpha-D-glucosamine + NADPH <-> NADP(+) + UDP-N-acetyl-alpha-D-muramate  (intracellular)
   Genes: Neut_0244 or MetaCyc_GHT6_253_MONOMER

9. undecaprenyl-diphosphate phosphohydrolase, EC 3.6.1.27
   H2O + Undecaprenyl diphosphate <-> H(+) + ditrans,octacis-undecaprenyl phosphate + phosphate  (intracellular)
   Genes: Neut_0195

10. UDPMurAc(oyl-L-Ala-D-gamma-Glu-L-Lys-D-Ala-D-Ala):undecaprenyl-phosphate phospho-N-acetylmuramoyl-pentapeptide-transferase, EC 2.7.8.13
   undecaprenyldiphosphonato-N-acetylmuramoyl-L-alanyl-D-gamma-glutamyl-L-lysyl-D-alanyl-D-alanine + UMP(2-) <-> UDP-N-acetyl-alpha-D-muramoyl-L-alanyl-gamma-D-glutamyl-L-lysyl-D-alanyl-D-alanine + ditrans,octacis-undecaprenyl phosphate  (intracellular)
   Genes: Neut_0249

11. UDP-N-acetylmuramoyl-L-alanyl-gamma-D-glutamyl-meso-2,6-diaminopimeloyl-D-alanyl-D-alanine:undecaprenyl-phosphate phospho-N-acetylmuramoyl-pentapeptide-transferase, EC 2.7.8.13
   UDP-N-acetylmuramoyl-L-alanyl-D-glutamyl-6-carboxy-L-lysyl-D-alanyl-D-alanine + ditrans,octacis-undecaprenyl phosphate <-> N-acetylmuramoyl-L-alanyl-D-glutamyl-meso-2,6-diaminopimelyl-D-alanyl-D-alanine-diphosphoundecaprenol + UMP(2-)  (intracellular)
   Genes: Neut_0249 or MetaCyc_GHT6_258_MONOMER

12. UDP-N-acetyl-D-glucosamine:undecaprenyl-diphospho-N-acetylmuramoyl-L-alanyl-gamma-D-glutamyl-meso-2,6-diaminopimeloyl-D-alanyl-D-alanine 4-beta-N-acetylglucosaminlytransferase, EC 2.4.1.227
   H(+) + N-acetylmuramoyl-L-alanyl-D-glutamyl-meso-2,6-diaminopimelyl-D-alanyl-D-alanine-diphosphoundecaprenyl-N-acetylglucosamine + UDP <-> N-acetylmuramoyl-L-alanyl-D-glutamyl-meso-2,6-diaminopimelyl-D-alanyl-D-alanine-diphosphoundecaprenol + UDP-N-acetyl-alpha-D-glucosamine(2-)  (intracellular)
   Genes: Neut_0246 or MetaCyc_GHT6_255_MONOMER

13. Phosphoenolpyruvate:UDP-N-acetyl-D-glucosamine 1-carboxyvinyl-transferase, EC 2.5.1.7
   UDP-N-acetyl-alpha-D-glucosamine(2-) + phosphoenolpyruvate <-> UDP-N-acetyl-3-O-(1-carboxylatovinyl)-alpha-D-glucosamine + phosphate  (intracellular)
   Genes: Neut_1556 or MetaCyc_GHT6_1585_MONOMER

14. UDP-N-acetyl-D-glucosamine:N-acetyl-alpha-D-muramyl(oyl-L-Ala-gamma-D-Glu-L-Lys-D-Ala-D-Ala)-diphosphoundecaprenol 4-beta-N-acetylglucosaminlytransferase, EC 2.4.1.227
   H(+) + undecaprenyldiphosphonato-N-acetyl-(N-acetylglucosaminyl)muramoyl-L-alanyl-gamma-D-glutamyl-L-lysyl-D-alanyl-D-alanine + UDP <-> undecaprenyldiphosphonato-N-acetylmuramoyl-L-alanyl-D-gamma-glutamyl-L-lysyl-D-alanyl-D-alanine + UDP-N-acetyl-alpha-D-glucosamine(2-)  (intracellular)
   Genes: Neut_0246 or MetaCyc_GHT6_255_MONOMER

15. ATP:undecaprenol phosphotransferase, EC 2.7.1.66
   H(+) + ADP + ditrans,octacis-undecaprenyl phosphate <-> ATP + di-trans,poly-cis-undecaprenol  (intracellular)
   Genes: MetaCyc_GHT6_198_MONOMER

Subsystem: Peptidoglycan biosynthesis